Gut microbiome atlas model msp_0687: Sphingolipid metabolism
Organism: Prevotella sp. UBA630 (metagenomic species pangenome msp_0687)
6 reactions.
The model file names no subsystems; reactions are grouped by the subsystem or pathway that their identifiers have in BiGG, VMH, KEGG or MetaCyc, so a group may be only a fragment of its pathway.

reaction | equation | compartment | EC | gene rule | PMID
rxn02409: beta-D-Galactosyl-1,4-beta-D-glucosylceramide galactohydrolase | H2O + LacCer -> beta D-Galactose + Glucocerebroside | cytosol | 3.2.1.23 | - | -
rxn01089: D-Glucosyl-N-acylsphingosine glucohydrolase | H2O + Glucocerebroside -> D-Glucose + Ceramide | cytosol | 3.2.1.45 | - | -
rxn02821: Acylneuraminyl hydrolase | H2O + GM4 -> Neu5Ac + Cerebroside | cytosol | 3.2.1.18 | - | -
rxn06798: Sulfatide sulfohydrolase | H2O + Sulfatide -> Sulfate + H+ + Cerebroside | cytosol | 3.1.6.1, 3.1.6.8 | - | -
rxn11567: beta-D-Galactosyl-1,4-beta-D-glucosylceramide galactohydrolase | H2O + LacCer -> Galactose + Glucocerebroside | cytosol | 3.2.1.23 | - | -
rxn11587: Digalactosylceramide galactohydrolase | H2O + Digalactosylceramide -> Galactose + Cerebroside | cytosol | 3.2.1.22 | - | -